One subsystem of Empty model structure (CompBtBs/DenoisingFBA), a genome-scale metabolic model of an organism or community that the file does not name: 8 reactions and 11 genes.
The model file names no subsystems; reactions are grouped by the subsystem or pathway that their identifiers have in BiGG, VMH, KEGG or MetaCyc, so a group may be only a fragment of its pathway.

- glucose6phosphatec + NADPc ⇌ glucono1_5lactone6phosphatec + Hc + NADPHc in the cytosol. G6PD (EC 1.1.1.363, 1.1.1.49), encoded by G_ENSG00000160211.
- glucono1_5lactone6phosphatec + H2Oc → 6phosphoDgluconatec + Hc in the cytosol. PGLS (EC 3.1.1.31), encoded by G_ENSG00000049239 or G_ENSG00000130313.
- 6phosphoDgluconatec + NADPc → CO2c + NADPHc + ribulose5phosphatec in the cytosol. 6PGD (EC 1.1.1.351, 1.1.1.44), encoded by G_ENSG00000142657.
- ribulose5phosphatec ⇌ ribose5phosphatec in the cytosol. Ribose-5-phosphate isomerase (EC 5.3.1.6), encoded by G_ENSG00000153574.
- ribose5phosphatec + Dxylulose5phosphatec ⇌ GAPc + sedoheptulose7phosphatec in the cytosol. TKT (EC 2.2.1.1), encoded by G_ENSG00000007350 or G_ENSG00000151005 or G_ENSG00000163931.
- erythrose4phosphatec + Dxylulose5phosphatec ⇌ fructose6phosphatec + GAPc in the cytosol. TKT1 (EC 2.2.1.1), encoded by G_ENSG00000007350 or G_ENSG00000151005 or G_ENSG00000163931.
- GAPc + sedoheptulose7phosphatec ⇌ erythrose4phosphatec + fructose6phosphatec in the cytosol. TALDO1 (EC 2.2.1.2), encoded by G_ENSG00000177156.
- ribulose5phosphatec ⇌ Dxylulose5phosphatec in the cytosol. Ribulose 5-phosphate 3-epimerase (EC 5.1.3.1), encoded by G_ENSG00000197713 or G_ENSG00000235376.

Subsystem: Pentose phosphate pathway